Cardiolipin Biosynthesis CL(18:4(6Z,9Z,12Z,15Z)/18:1(9Z)/22:5(4Z,7Z,10Z,13Z,16Z)/18:1(9Z)) (SMP0219788)

Organism: Homo sapiens
Category: Metabolite Pathway / Metabolic

Summary
Cardiolipin (CL) is an important component of the inner mitochondrial membrane where it constitutes about 20% of the total lipid composition. It is essential for the optimal function of numerous enzymes that are involved in mitochondrial energy metabolism (Wikipedia). Cardiolipin biosynthesis occurs mainly in the mitochondria, but there also exists an alternative synthesis route for CDP-diacylglycerol that takes place in the endoplasmic reticulum. This second route may supplement this pathway. All membrane-localized enzymes are coloured dark green in the image. First, dihydroxyacetone phosphate (or glycerone phosphate) from glycolysis is used by the cytosolic enzyme glycerol-3-phosphate dehydrogenase [NAD(+)] to synthesize sn-glycerol 3-phosphate. Second, the mitochondrial outer membrane enzyme glycerol-3-phosphate acyltransferase esterifies an acyl-group to the sn-1 position of sn-glycerol 3-phosphate to form 1-acyl-sn-glycerol 3-phosphate (lysophosphatidic acid or LPA). Third, the enzyme 1-acyl-sn-glycerol-3-phosphate acyltransferase converts LPA into phosphatidic acid (PA or 1,2-diacyl-sn-glycerol 3-phosphate) by esterifying an acyl-group to the sn-2 position of the glycerol backbone. PA is then transferred to the inner mitochondrial membrane to continue cardiolipin synthesis. Fourth, magnesium-dependent phosphatidate cytidylyltransferase catalyzes the conversion of PA into CDP-diacylglycerol. Fifth, CDP-diacylglycerol--glycerol-3-phosphate 3-phosphatidyltransferase synthesizes phosphatidylglycerophosphate (PGP). Sixth, phosphatidylglycerophosphatase and protein-tyrosine phosphatase dephosphorylates PGP to form phosphatidylglycerol (PG). Last, cardiolipin synthase catalyzes the synthesis of cardiolipin by transferring a phosphatidyl group from a second CDP-diacylglycerol to PG. It requires a divalent metal cation cofactor.

References
PMID 16678169, PMID 21173190, PMID 22409430, PMID 16460752, PMID 24549054, PMID 7772607, PMID 14702039, PMID 17974005